Glutamate metabolism in Saccharomyces cerevisiae S288C
Subsystem of cerevisiaeMod2 (notblank/Sacaromises-B-and-C), a genome-scale metabolic model of Saccharomyces cerevisiae S288C. It holds 12 reactions and 15 genes.
The model file names no subsystems; reactions are grouped by the subsystem or pathway that their identifiers have in BiGG, VMH, KEGG or MetaCyc, so a group may be only a fragment of its pathway.

1. Glutathione oxidoreductase, EC 1.8.1.7
   Oxidized glutathione + H+ + NADPH -> 2 Reduced glutathione + NADP+  (mitochondria)
   Genes: GLR1 [YPL091W] and GRX5 [YPL059W]

2. 1 pyrroline 5 carboxylate dehydrogenase  mitochondrial, EC 1.2.1.88, 1.5.1.12
   1-Pyrroline-5-carboxylate + 2 H2O + NAD+ -> L-Glutamate + H+ + NADH  (mitochondria)

3. Glutamyl tRNA synthetase  mitochondrial, EC 6.1.1, 6.1.1.17, 6.1.1.24
   ATP + L-Glutamate + TRNA (Glu) -> AMP + L-Glutamyl-tRNA(Glu) + Diphosphate  (mitochondria)
   Genes: MSE1 [YOL033W]

4. UDP N acetylglucosamine diphosphorylase, EC 2.7.7.23
   N-Acetyl-D-glucosamine 1-phosphate + H+ + UTP <-> Diphosphate + UDP-N-acetyl-D-galactosamine  (cytosol)
   Genes: QRI1 [YDL103C]

5. Chitin synthase
   UDP-N-acetyl-D-galactosamine -> Chitin monomer + H+ + UDP  (cytosol)
   Genes: CHS1 [YNL192W] or CHS2 [YBR038W] or CHS3 [YBR023C]

6. Chitin deacetylase
   Chitin monomer + H2O -> Acetate + Chitosan + H+  (cytosol)
   Genes: CDA1 [YLR307W] or CDA2 [YLR308W]

7. Glutamine synthetase, EC 6.3.1.2
   ATP + L-Glutamate + Ammonium -> ADP + L-Glutamine + H+ + Phosphate  (cytosol)
   Genes: GLN1 [YPR035W]

8. Glutaminase, EC 1.4.1.13, 1.4.7.1, 3.5.1.2
   L-Glutamine + H2O -> L-Glutamate + Ammonium  (cytosol)

9. Glutamate Decarboxylase, EC 4.1.1.15
   L-Glutamate + H+ -> 4-Aminobutanoate + CO2  (cytosol)
   Genes: GAD1 [YMR250W]

10. Glutamate dehydrogenase  NAD, EC 1.4.1.2, 1.4.1.3, 1.4.1.4
   L-Glutamate + H2O + NAD+ -> 2-Oxoglutarate + H+ + NADH + Ammonium  (cytosol)
   Genes: GDH2 [YDL215C]

11. Glutamate dehydrogenase (NADP), EC 1.4.1.13, 1.4.1.3, 1.4.1.4
   2-Oxoglutarate + H+ + NADPH + Ammonium -> L-Glutamate + H2O + NADP+  (cytosol)
   Genes: GDH1 [YOR375C] or GDH3 [YAL062W]

12. Glutamate synthase  NADH2, EC 1.4.1.14
   2-Oxoglutarate + L-Glutamine + H+ + NADH -> 2 L-Glutamate + NAD+  (cytosol)
   Genes: GLT1 [YDL171C]